A KEGG organism pathway
Organism: Microbacterium sp. HA-8 (Prokaryotes > Bacteria > Actinomycetota > Microbacterium)
Projected from a reference pathway through KEGG orthologs, so not all of it need apply to this organism.

## Genes
- AB2L57_10880: uracil-DNA glycosylase family protein [K03648; EC 3.2.2.27]
- AB2L57_13045: uracil-DNA glycosylase [K03648; EC 3.2.2.27]
- AB2L57_12605: A/G-specific adenine glycosylase [K03575; EC 3.2.2.31]
- AB2L57_16995: DNA-3-methyladenine glycosylase [K03652; EC 3.2.2.21]
- mutM (AB2L57_09985): (GenBank) bifunctional DNA-formamidopyrimidine glycosylase/DNA-(apurinic or apyrimidinic site) lyase [K10563; EC 3.2.2.23, 4.2.99.18]
- AB2L57_13740: Fpg/Nei family DNA glycosylase [K10563; EC 3.2.2.23, 4.2.99.18]
- AB2L57_02610: DNA-formamidopyrimidine glycosylase family protein [K05522; EC 3.2.2.-, 4.2.99.18]
- AB2L57_10430: Fpg/Nei family DNA glycosylase [K05522; EC 3.2.2.-, 4.2.99.18]
- AB2L57_04875: DNA-3-methyladenine glycosylase 2 family protein [K13529; EC 3.2.2.21]
- AB2L57_05585: DNA-3-methyladenine glycosylase I [K01246; EC 3.2.2.20]
- AB2L57_13730: exodeoxyribonuclease III [K01142; EC 3.1.11.2]
- AB2L57_16705: exodeoxyribonuclease III [K01142; EC 3.1.11.2]
- polA (AB2L57_11615): (GenBank) DNA polymerase I [K02335; EC 2.7.7.7]
- ligA (AB2L57_10260): (GenBank) NAD-dependent DNA ligase LigA [K01972; EC 6.5.1.2]

This pathway is Base excision repair - Microbacterium sp. HA-8.
KEGG pathway mici03410
Class: Genetic Information Processing > Replication and repair
